AGORA2 Escherichia coli p0305293 4: Starch and sucrose metabolism
Organism: Escherichia coli p0305293 4
20 reactions and 14 genes.

1. Amylomaltase (maltotriose) (AMALT1), EC 2.4.1.25
   Maltose + maltotriose => D-glucose + Maltotetraose  (cytosol)
   Genes: ECP03052934_RS20540

2. Maltose phosphorylase (MLTP4), EC 2.4.1.8
   Maltose + hydrogenphosphate <=> beta D-Glucose 1-phosphate + D-glucose  (cytosol)
   Genes: ECP03052934_RS09350 and ECP03052934_RS09350

3. alpha,alpha-Trehalose:orthophosphate beta-D-glucosyltransferase (TREGLUDR2), EC 2.4.1.64
   hydrogenphosphate + Trehalose <=> beta D-Glucose 1-phosphate + D-glucose  (cytosol)
   Genes: ECP03052934_RS09350 and ECP03052934_RS09350

4. Amylomaltase (maltotetraose) (AMALT2), EC 2.4.1.25
   Maltose + Maltotetraose => D-glucose + maltopentaose  (cytosol)
   Genes: ECP03052934_RS20540

5. Amylomaltase (maltopentaose) (AMALT3), EC 2.4.1.25
   Maltose + maltopentaose => D-glucose + Maltohexaose  (cytosol)
   Genes: ECP03052934_RS20540

6. Amylomaltase (maltohexaose) (AMALT4), EC 2.4.1.25
   Maltose + Maltohexaose => D-glucose + maltoheptaose  (cytosol)
   Genes: ECP03052934_RS20540

7. Maltodextrin phosphorylase (maltoheptaose) (MLTP3), EC 2.4.1.1
   maltoheptaose + hydrogenphosphate <=> D-Glucose 1-phosphate + Maltohexaose  (cytosol)
   Genes: ECP03052934_RS20545

8. Maltodextrin phosphorylase (maltopentaose) (MLTP1), EC 2.4.1.1
   maltopentaose + hydrogenphosphate <=> D-Glucose 1-phosphate + Maltotetraose  (cytosol)
   Genes: ECP03052934_RS20545

9. Maltodextrin phosphorylase (maltohexaose) (MLTP2), EC 2.4.1.1
   Maltohexaose + hydrogenphosphate <=> D-Glucose 1-phosphate + maltopentaose  (cytosol)
   Genes: ECP03052934_RS20545

10. 1,4-beta-D-Glucan glucohydrolase, reversible (BGLAr), EC 3.2.1.21
   cellobiose + Water <=> 2 beta D-glucose  (cytosol)
   Genes: ECP03052934_RS13815

11. glycogen synthase (ADPGlc) (GLCS1), EC 2.4.1.21
   ADP alpha-D-glucoside(2-) => ADP + Glycogen + proton  (cytosol)
   Genes: ECP03052934_RS20615

12. glycogen phosphorylase (GLCP)
   Glycogen + hydrogenphosphate => D-Glucose 1-phosphate  (cytosol)
   Genes: ECP03052934_RS20545 or ECP03052934_RS20610

13. Alpha-Glucosidase (MALT), EC 3.2.1.20
   Water + Maltose => 2 D-glucose  (cytosol)
   Genes: ECP03052934_RS04070

14. maltose-6-phosphate hydrolase (MALT6PH), EC 3.2.1.122
   Water + Maltose 6-phosphate => D-Glucose 6-phosphate + D-glucose  (cytosol)

15. alpha,alpha-trehalose-phosphate synthase (UDP-forming) (TRE6PS), EC 2.4.1.15
   D-Glucose 6-phosphate + UDPglucose => proton + alpha,alpha-Trehalose 6-phosphate + UDP  (cytosol)
   Genes: ECP03052934_RS12075

16. trehalose-6-phosphate hydrolase (TRE6PH), EC 3.2.1.93
   Water + alpha,alpha-Trehalose 6-phosphate => D-Glucose 6-phosphate + D-glucose  (cytosol)
   Genes: ECP03052934_RS25035

17. trehalose-phosphatase (TRE6PP), EC 3.1.3.12
   Water + alpha,alpha-Trehalose 6-phosphate => hydrogenphosphate + Trehalose  (cytosol)
   Genes: ECP03052934_RS12080

18. Alpha, Alpha-Trehalase (TREH), EC 3.2.1.28
   Water + Trehalose => 2 D-glucose  (cytosol)
   Genes: ECP03052934_RS08425 or ECP03052934_RS10100

19. maltose O-acetyltransferase (MALTATr), EC 2.3.1.79
   Acetyl-CoA + Maltose <=> Acetyl-maltose + Coenzyme A  (cytosol)
   Genes: ECP03052934_RS04370

20. UDPglucose Pyrophosphohydrolase (UDPGP), EC 3.6.1.45, 3.6.1.8, 3.6.1.9
   Water + UDPglucose => D-Glucose 1-phosphate + 2 proton + UMP  (cytosol)
   Genes: ECP03052934_RS04480